One subsystem of KBase model GCF_000397205.1, a genome-scale metabolic model of Pseudomonas protegens CHA0: 7 reactions and 8 genes.
The model file names no subsystems; reactions are grouped by the subsystem or pathway that their identifiers have in BiGG, VMH, KEGG or MetaCyc, so a group may be only a fragment of its pathway.

- Glucose-1-phosphate + TTP ⇌ PPi + dTDPglucose in the cytosol. dTTP:alpha-D-glucose-1-phosphate thymidylyltransferase (EC 2.7.7.24), encoded by PFLCHA0_RS01550. KEGG R02328.
- dTDPglucose → H2O + dTDP-4-oxo-6-deoxy-D-glucose in the cytosol. dTDPglucose 4,6-hydro-lyase (EC 4.2.1.46), encoded by PFLCHA0_RS01555. KEGG R06513.
- dTDP-4-oxo-6-deoxy-D-glucose ⇌ dTDP-4-oxo-L-rhamnose in the cytosol. dTDP-4-dehydro-6-deoxy-D-glucose 3,5-epimerase (EC 5.1.3.13), encoded by PFLCHA0_RS01545. KEGG R06514.
- NADP + dTDP-rhamnose ⇌ NADPH + H+ + dTDP-4-oxo-L-rhamnose in the cytosol. dTDP-6-deoxy-L-mannose:NADP+ 4-oxidoreductase (EC 1.1.1.133), encoded by PFLCHA0_RS27345 and PFLCHA0_RS01540. KEGG R02777.
- H2O + Inositol 3-phosphate → Phosphate + L-Inositol in the cytosol. 1D-myo-Inositol 3-phosphate phosphohydrolase (EC 3.1.3.25), encoded by PFLCHA0_RS24720. KEGG R01187.
- NAD + L-Inositol ⇌ NADH + H+ + 2-Inosose in the cytosol. myo-Inositol:NAD+ 2-oxidoreductase (EC 1.1.1.18), encoded by PFLCHA0_RS13455. KEGG R01183.
- ATP + D-Glucose ⇌ ADP + H+ + D-glucose-6-phosphate in the cytosol. ATP:D-glucose 6-phosphotransferase (EC 2.7.1.1, 2.7.1.2), encoded by PFLCHA0_RS23440. KEGG R00299.

Genes: PFLCHA0_RS01545, PFLCHA0_RS01555, PFLCHA0_RS13455, PFLCHA0_RS01550, PFLCHA0_RS24720, PFLCHA0_RS23440, PFLCHA0_RS27345, PFLCHA0_RS01540

Subsystem: Streptomycin biosynthesis